AGORA2 Escherichia coli KTE2: Benzoate degradation
Organism: Escherichia coli KTE2
4 reactions and 4 genes.

1. 3-oxoadipyl-CoA thiolase (3OXCOAT), EC 2.3.1.174
   CoA + 3-Oxoadipyl-CoA → Acetyl-CoA + Succinyl-CoA  (cytosol)

2. 1,2-dihydrodihydroxybenzoate dehydrogenase (BZDIOLDH), EC 1.3.1.25
   cis-1,2-dihydroxycyclohexa-3,5-diene-1-carboxylate + NAD+ → Catechol + CO2 + H+ + NADH  (cytosol)
   Genes: WP_000347633.1

3. benzoylformate carboxy-lyase (BZLFCL)
   Benzoylformate + H+ ⇌ Benzaldehyde + CO2  (cytosol)
   Genes: WCA_RS07720

4. 4-carboxymuconolactone decarboxylase (CMLDC), EC 4.1.1.44
   2-Carboxy-2,5-dihydro-5-oxofuran-2-acetate + H+ → 5-Oxo-4,5-dihydrofuran-2-acetate + CO2  (cytosol)
   Genes: WCA_RS09275 or WP_000843779.1